One subsystem of AGORA2 Escherichia coli KTE49, a genome-scale metabolic model of Escherichia coli KTE49, version 2.01: 3 reactions and 2 genes.

1. 6, 7-Dihydropteridine Reductase, EC 1.5.1.34
   6,7-dihydrobiopterin + H+ + NADH → NAD+ + 5,6,7,8-tetrahydrobiopterin  (cytosol)
   Genes: A1S7_RS18530
   MetaNetX MNXR97436

2. GTP Cyclohydrolase I, EC 3.5.4.16
   GTP + H2O → 7,8-dihydroneopterin 3-triphosphate(4-) + Formate + H+  (cytosol)
   Genes: 1182656.3.3149_1.peg
   Rhea 17476; KEGG R00424; MetaNetX MNXR100453

3. NADPH:6, 7-Dihydropteridine Oxidoreductase Ec:1.5.1.34
   6,7-dihydrobiopterin + H+ + NADPH → NADP+ + 5,6,7,8-tetrahydrobiopterin  (cytosol)
   Genes: A1S7_RS18530
   MetaNetX MNXR105334

Genes: A1S7_RS18530, 1182656.3.3149_1.peg

Subsystem: Tetrahydrobiopterin metabolism